AGORA2 Staphylococcus aureus subsp aureus 21331: Fructose and mannose metabolism
Organism: Staphylococcus aureus subsp aureus 21331
6 reactions and 6 genes.

1. D-Fructose 1-Phosphate D-Glyceraldehyde-3-Phosphate-Lyase, EC 4.1.2.13
   D-Fructose 1-phosphate ⇌ Dihydroxyacetone phosphate + D-Glyceraldehyde  (cytosol)
   Genes: SA21331_RS13470

2. Hexokinase (D-Mannose:ATP), EC 2.7.1.1, 2.7.1.7
   ATP + D-Mannose → ADP + H+ + D-Mannose 6-phosphate  (cytosol)

3. Mannose-6-Phosphate Isomerase, EC 5.3.1.8
   D-Mannose 6-phosphate ⇌ D-Fructose 6-phosphate  (cytosol)
   Genes: SA21331_RS08875 or SA21331_RS13375

4. mannitol-1-phosphate 5-dehydrogenase, EC 1.1.1.17
   D-Mannitol 1-phosphate + NAD+ ⇌ D-Fructose 6-phosphate + H+ + NADH  (cytosol)
   Genes: SA21331_RS04725

5. Phosphomannomutase, EC 5.4.2.8
   D-Mannose 1-phosphate ⇌ D-Mannose 6-phosphate  (cytosol)
   Genes: SA21331_RS15605

6. Hexokinase (D-Fructose:ATP), EC 2.7.1.1, 2.7.1.4
   ATP + D-Fructose → ADP + D-Fructose 6-phosphate + H+  (cytosol)
   Genes: SA21331_RS04020

Genes: SA21331_RS13470, SA21331_RS04020, SA21331_RS04725, SA21331_RS08875, SA21331_RS13375, SA21331_RS15605